AGORA2 Staphylococcus capitis QN1: Urea cycle
Organism: Staphylococcus capitis QN1
6 reactions and 9 genes.

- N(2)-acetyl-L-ornithine + H2O <=> Acetate + Ornithine in the cytosol. Acetylornithine deacetylase, reversible (EC 3.5.1.14, 3.5.1.16), encoded by 1189311.3.2188_16.peg. MetaNetX MNXR30607.
- L-citrulline + H2O + 2 H+ <=> CO2 + Ammonium + Ornithine in the cytosol. L Citrulline N5 carbamoyldihydrolase, encoded by g.25284.CDS.1510 or g.25284.CDS.1397. MetaNetX MNXR93673.
- Carbamoyl phosphate + Ornithine <=> L-citrulline + H+ + phosphate in the cytosol. ornithine carbamoyltransferase (EC 2.1.3.3), encoded by 1189311.3.1131_21.peg or 1189311.3.1132_21.peg or 1189311.3.2310_21.peg or 1189311.3.991_21.peg. MetaNetX MNXR51003.
- H+ + Ornithine => CO2 + Putrescine in the cytosol. Ornithine Decarboxylase (EC 4.1.1.17), encoded by g.25284.CDS.50. Rhea 22967; KEGG R00670; MetaNetX MNXR102209.
- L-arginine + H2O => Ornithine + Urea in the cytosol. Arginase (EC 3.5.3.1), encoded by g.25284.CDS.1474. Rhea 20572; KEGG R00551; MetaNetX MNXR95945.
- L-Glutamate 5-semialdehyde => 1-Pyrroline-5-carboxylate + H2O + H+ in the cytosol. L-Glutamate 5-Semialdehyde Dehydratase (Spontaneous), no gene assigned. Rhea 28237; KEGG R03314; MetaNetX MNXR99897.